Path2Models BMID000000140682: Sulfur metabolism
Organism: Zygosaccharomyces rouxii (strain ATCC 2623 / CBS 732 / NBRC 1130 / NCYC 568 / NRRL Y-229)
11 reactions and 9 genes.
The model assigns no subsystems; reactions are grouped by the KEGG pathway of their KEGG reaction, so a group may be only a fragment of its pathway. Arrows are two-way because the pipeline did not curate directions.

- acetate + L-cysteine zwitterion <=> O-acetyl-L-serine zwitterion + hydrogen sulfide in the intracellular. O3-acetyl-L-serine:hydrogen-sulfide 2-amino-2-carboxyethyltransferase (EC 2.5.1.47, 2.5.1.49, 2.5.1.65, 4.2.99.8), encoded by ZYRO0G11198g or ZYRO0G20834g.
- O-succinyl-L-homoserinate(1-) + hydrogen sulfide <=> homocysteine zwitterion + succinate(2-) in the intracellular. O4-succinyl-L-homoserine:hydrogen sulfide S-(3-amino-3-carboxypropyl)transferase (EC 2.5.1.-, 2.5.1.48, 4.2.99.9), encoded by ZYRO0B08338g.
- 3 H2O + 3 NADP(+) + hydrogen sulfide <=> 3 H(+) + 3 NADPH + HSO(3)(-) in the intracellular. hydrogen-sulfide:NADP+ oxidoreductase (EC 1.8.1.2, 1.8.2.2), encoded by ZYRO0B08668g or ZYRO0D15620g.
- H(+) + thioredoxin disulfide + adenosine 3',5'-bisphosphate + HSO(3)(-) <=> thioredoxin + 3'-phosphoadenosine-5'-phosphosulfate in the intracellular. adenosine 3',5'-bisphosphate,sulfite:oxidized-thioredoxin oxidoreductase (3'-phosphoadenosine-5'-phosphosulfate -forming) (EC 1.8.4.8), encoded by ZYRO0D01408g.
- H(+) + 3'-phosphoadenosine-5'-phosphosulfate + ADP <=> adenosine 5'-phosphosulfate + ATP in the intracellular. ATP:adenylylsulfate 3'-phosphotransferase (EC 2.7.1.25), encoded by ZYRO0B01474g or ZYRO0B05016g.
- H(+) + ATP + sulfate <=> diphosphate(3-) + adenosine 5'-phosphosulfate in the intracellular. ATP:sulfate adenylyltransferase (EC 2.7.7.4), encoded by ZYRO0G11990g.
- H2O + 3'-phosphoadenosine-5'-phosphosulfate <=> adenosine 5'-phosphosulfate + phosphate in the intracellular. 3'-Phospho-5'-adenylyl sulfate 3'-phosphohydrolase (EC 3.1.3.7), encoded by ZYRO0B05016g or ZYRO0B01474g.
- H(+) + sulfate + ADP <=> adenosine 5'-phosphosulfate + phosphate in the intracellular. ADP:sulfate adenylyltransferase (EC 2.7.7.5), encoded by ZYRO0G11990g.
- H2O + adenosine 5'-phosphosulfate <=> 2 H(+) + AMP + sulfate in the intracellular. Adenylylsulfate sulfohydrolase (EC 3.6.2.1), encoded by ZYRO0G11990g.
- 8 H(+) + 3 reduced ferredoxin + HSO(3)(-) <=> 3 oxidized ferredoxin + 3 H2O + hydrogen sulfide in the intracellular. Hydrogen-sulfide:ferredoxin oxidoreductase (EC 1.8.7.1), encoded by ZYRO0B08668g or ZYRO0D15620g.
- 3 H2O + hydrogen sulfide + an oxidized electron acceptor <=> 6 H(+) + AH2 + HSO(3)(-) in the intracellular. hydrogen-sulfide:acceptor oxidoreductase (EC 1.8.99.1), encoded by ZYRO0B08668g or ZYRO0D15620g.